Path2Models BMID000000142427: Nitrotoluene degradation
Organism: Azotobacter vinelandii CA
4 reactions and 7 genes.
The model assigns no subsystems; reactions are grouped by the KEGG pathway of their KEGG reaction, so a group may be only a fragment of its pathway. Arrows are two-way because the pipeline did not curate directions.

1. R08034, EC 1.12.7.2, 1.12.99.6, 1.2.7.1, 1.2.7.4, 1.2.99.2, 2.1.1.245
   2,4-Diamino-6-nitrotoluene <-> 2,4-Diamino-6-hydroxylaminotoluene  (intracellular)
   Genes: AvCA_04490 or AvCA_50580 or AvCA_50590

2. R08042, EC 1.-.-.-
   H2O + 2-hydroxylamino-4,6-dinitrotoluene + 2 NAD(+) <-> 2 H(+) + 2 NADH(2-) + 2,4,6-trinitrotoluene  (intracellular)
   Genes: AvCA_18430 or AvCA_20830 or AvCA_21900 or AvCA_24750

3. R08017, EC 1.-.-.-
   2 H(+) + 2 NADH(2-) + 2,4,6-trinitrotoluene <-> 4-hydroxylamino-2,6-dinitrotoluene + H2O + 2 NAD(+)  (intracellular)
   Genes: AvCA_18430 or AvCA_20830 or AvCA_21900 or AvCA_24750

4. R08014, EC 1.-.-.-, 1.7.1.-
   2 H(+) + 2,4,6-trinitrotoluene + 2 NADPH <-> 4-hydroxylamino-2,6-dinitrotoluene + H2O + 2 NADP(+)  (intracellular)
   Genes: AvCA_18430 or AvCA_20830 or AvCA_21900 or AvCA_24750